Glutamate metabolism in Beduini massiliensis GM1
Subsystem of EMBL GEMs Beduini massiliensis GM1, a genome-scale metabolic model of Beduini massiliensis GM1. It holds 5 reactions and 4 genes.
The model file names no subsystems; reactions are grouped by the subsystem or pathway that their identifiers have in BiGG, VMH, KEGG or MetaCyc, so a group may be only a fragment of its pathway.

1. Glutaminase (GLUNpp), EC 6.3.5.5
   L-Glutamine + H2O -> L-Glutamate + Ammonium  (periplasm)
   Genes: WP_041140156.1

2. Glutamine synthetase (GLNS), EC 6.3.1.2
   ATP + L-Glutamate + Ammonium -> ADP + L-Glutamine + H+ + Phosphate  (cytosol)
   Genes: WP_041138830.1 or WP_041140213.1

3. Glutaminase (GLUN), EC 6.3.5.5
   L-Glutamine + H2O -> L-Glutamate + Ammonium  (cytosol)
   Genes: WP_041140156.1

4. Glutamate dehydrogenase  NAD (GLUDxi), EC 1.4.1.4
   L-Glutamate + H2O + NAD+ -> 2-Oxoglutarate + H+ + NADH + Ammonium  (cytosol)
   Genes: WP_041138302.1

5. Glutamate dehydrogenase (NADP) (GLUDy), EC 1.4.1.4
   L-Glutamate + H2O + NADP+ <-> 2-Oxoglutarate + H+ + NADPH + Ammonium  (cytosol)
   Genes: WP_041138302.1

Genes: WP_041138830.1, WP_041140213.1, WP_041138302.1, WP_041140156.1